Glutamine, Glutamate, Aspartate and Asparagine Biosynthesis in Cytophaga hutchinsonii ATCC 33406
Subsystem of Cytophaga_hutchinsonii_ATCC_33406_SEED_model (yw595/SEED), a genome-scale metabolic model of Cytophaga hutchinsonii ATCC 33406. It holds 8 reactions and 14 genes.

1. L-Aspartate ammonia-lyase, EC 4.3.1.1
   L-Aspartate ⇌ NH3 + Fumarate  (cytosol)
   Genes: peg.307

2. L-aspartate:L-glutamine amido-ligase (AMP-forming), EC 6.3.5.4
   H2O + ATP + L-Aspartate + L-Glutamine → PPi + AMP + L-Glutamate + L-Asparagine  (cytosol)
   Genes: (peg.3435) or (peg.3519) or (peg.52)

3. L-Glutamate:NADP+ oxidoreductase (transaminating), EC 1.4.1.13
   NADP + 2 L-Glutamate ⇌ NADPH + 2-Oxoglutarate + L-Glutamine + H+  (cytosol)
   Genes: peg.3599 and peg.3600

4. L-Aspartate:2-oxoglutarate aminotransferase, EC 2.6.1.1
   2-Oxoglutarate + L-Aspartate ⇌ L-Glutamate + Oxaloacetate  (cytosol)
   Genes: (peg.728) or (peg.746)

5. L-Glutamate:ammonia ligase (ADP-forming), EC 6.3.1.2
   ATP + NH3 + L-Glutamate → ADP + Phosphate + L-Glutamine + H+  (cytosol)
   Genes: peg.1650 and peg.1651

6. L-Glutamine amidohydrolase, EC 3.5.1.38
   H2O + L-Glutamine → NH3 + L-Glutamate  (cytosol)
   Genes: peg.1657

7. L-Glutamate racemase, EC 5.1.1.3
   L-Glutamate ⇌ D-Glutamate  (cytosol)
   Genes: (peg.1046) or (peg.2518)

8. L-Glutamate:ferredoxin oxidoreductase (transaminating), EC 1.4.7.1
   2 L-Glutamate + 2 Oxidizedferredoxin ⇌ 2-Oxoglutarate + L-Glutamine + 2 H+ + 2 Reducedferredoxin  (cytosol)
   Genes: peg.3307